Starch and sucrose metabolism in Parabacteroides goldsteinii dnLKV18
Subsystem of AGORA 1.03 Parabacteroides goldsteinii dnLKV18, a genome-scale metabolic model of Parabacteroides goldsteinii dnLKV18. It holds 15 reactions and 27 genes.

1. 1,4-beta-D-Glucan glucohydrolase (BGLA), EC 3.2.1.21, 3.2.1.74
   cellobiose + H2O → 2 D-glucose  (cytosol)
   Genes: (g.31352.CDS.2550 or g.31352.CDS.4161 or g.31352.CDS.3222 or g.31352.CDS.2713 or g.31352.CDS.1684 or g.31352.CDS.3090) or (g.31352.CDS.4606 or g.31352.CDS.4033)

2. beta-glucosidase (methyl-alpha-D-glucoside) (MADGBG)
   H2O + alpha-Methyl-D-glucoside ⇌ D-glucose + methanol  (cytosol)
   Genes: g.31352.CDS.3222 or g.31352.CDS.2550 or g.31352.CDS.4161 or g.31352.CDS.3090 or g.31352.CDS.1684 or g.31352.CDS.2713

3. beta-glucosidase (MBDGBG)
   H2O + beta-Methylglucoside ⇌ D-glucose + methanol  (cytosol)
   Genes: g.31352.CDS.2713 or g.31352.CDS.1684 or g.31352.CDS.3090 or g.31352.CDS.4161 or g.31352.CDS.2550 or g.31352.CDS.3222

4. 1,4-beta-D-Glucan glucohydrolase, reversible (BGLAr)
   cellobiose + H2O ⇌ 2 beta D-glucose  (cytosol)
   Genes: (g.31352.CDS.1684 or g.31352.CDS.3090 or g.31352.CDS.2713 or g.31352.CDS.3222 or g.31352.CDS.2550 or g.31352.CDS.4161) or g.31352.CDS.3304 or (g.31352.CDS.4033 or g.31352.CDS.4606)

5. beta-fructofuranosidase (FFSD), EC 3.2.1.26
   H2O + Sucrose 6-phosphate → D-Fructose + D-Glucose 6-phosphate  (cytosol)
   Genes: g.31352.CDS.4604

6. glycogen phosphorylase (GLCP)
   Glycogen + phosphate → D-Glucose 1-phosphate  (cytosol)
   Genes: g.31352.CDS.4916

7. 3 phospho D glyceroyl phosphate alpha D glucose 1 phosphate 6 phosphotransferase (G16BPS)
   3-Phospho-D-glyceroyl phosphate + D-Glucose 1-phosphate ⇌ 3-Phospho-D-glycerate + Alpha-D-Glucose 1,6-bisphosphate  (cytosol)
   Genes: g.31352.CDS.2437 or g.31352.CDS.3162

8. Glucose-1-phosphate cytidylyltransferase (EC 2.7.7.33) (G1PCT)
   CTP + D-Glucose 1-phosphate + H+ ⇌ CDPglucose + Diphosphate  (cytosol)
   Genes: g.31352.CDS.546

9. maltose trehalose isomerase (MTI), EC 5.4.99.16
   Trehalose ⇌ Maltose  (cytosol)
   Genes: g.31352.CDS.5086 or g.31352.CDS.4895

10. Amylomaltase (maltotriose) (AMALT1), EC 2.4.1.25
   Maltose + maltotriose → D-glucose + Maltotetraose  (cytosol)
   Genes: g.31352.CDS.5123

11. Amylomaltase (maltotetraose) (AMALT2), EC 2.4.1.25
   Maltose + Maltotetraose → D-glucose + maltopentaose  (cytosol)
   Genes: g.31352.CDS.5123

12. Amylomaltase (maltopentaose) (AMALT3), EC 2.4.1.25
   Maltose + maltopentaose → D-glucose + Maltohexaose  (cytosol)
   Genes: g.31352.CDS.5123

13. Amylomaltase (maltohexaose) (AMALT4), EC 2.4.1.25
   Maltose + Maltohexaose → D-glucose + maltoheptaose  (cytosol)
   Genes: g.31352.CDS.5123

14. Alpha-Glucosidase (MALT), EC 3.2.1.20
   H2O + Maltose → 2 D-glucose  (cytosol)
   Genes: (g.31352.CDS.2300 or g.31352.CDS.1540) or (g.31352.CDS.1114 or g.31352.CDS.5406 or g.31352.CDS.3203) or (g.31352.CDS.2303 or g.31352.CDS.2217 or g.31352.CDS.3323 or g.31352.CDS.406)

15. maltose O-acetyltransferase (MALTATr), EC 2.3.1.79
   Acetyl-CoA + Maltose ⇌ Acetyl-maltose + CoA  (cytosol)
   Genes: g.31352.CDS.1858

Genes: g.31352.CDS.5123, g.31352.CDS.2550, g.31352.CDS.4161, g.31352.CDS.3222, g.31352.CDS.2713, g.31352.CDS.1684, g.31352.CDS.3090, g.31352.CDS.4606, g.31352.CDS.4033, g.31352.CDS.3304, g.31352.CDS.4604, g.31352.CDS.2437, g.31352.CDS.3162, g.31352.CDS.546, g.31352.CDS.4916, g.31352.CDS.2300, g.31352.CDS.1540, g.31352.CDS.1114, g.31352.CDS.5406, g.31352.CDS.3203, g.31352.CDS.2303, g.31352.CDS.2217, g.31352.CDS.3323, g.31352.CDS.406, g.31352.CDS.1858, g.31352.CDS.5086, g.31352.CDS.4895